One subsystem of 1263763.3 (emmamglass/Bacterial_Pathogens_GENRE_Database), a genome-scale metabolic model of Mycoplasmoides pneumoniae M1139: 3 reactions and 2 genes.
The model file names no subsystems; reactions are grouped by the subsystem or pathway that their identifiers have in BiGG, VMH, KEGG or MetaCyc, so a group may be only a fragment of its pathway.
Identifiers like smd:Smed_3499 are KEGG genes, often of other species, which seem to stand in for this genome's matching genes.

1. Nadh:Menaquinone Oxidoreductase, EC 1.6.5.2
   mql7 + NADH + H+ <=> Menaquinol + NAD  (cytosol)
   Genes: smd:Smed_3499

2. Nadh:Phylloquinone Oxidoreductase, EC 1.6.5.2
   Vitamin K1 + AH2 <=> Phytonadiol + A  (cytosol)
   Genes: smd:Smed_3499

3. Tyrosine Transaminase, EC 2.6.1.1, 2.6.1.5, 2.6.1.57
   2-Oxoglutarate + L-Tyrosine <=> p-hydroxyphenylpyruvate + L-Glutamate  (cytosol)
   Genes: mdv:C5Q96_00430

Genes: smd:Smed_3499, mdv:C5Q96_00430

Subsystem: Ubiquinone and other terpenoid-quinone biosynthesis